Mus musculus (alejandrocs98/masters-thesis): Transport, extracellular (part 13 of 15)
Organism: Mus musculus
2652 reactions and 291 genes.

- 17Alpha-Hydroxypregnenolone Sulfate [cytoplasm] + ATP [cytoplasm] + H2O [cytoplasm] -> 17Alpha-Hydroxypregnenolone Sulfate [extracellular] + ADP [cytoplasm] + H+ [cytoplasm] + Orthophosphate [cytoplasm]. Transport of 17Alpha-Hydroxypregnenolone Sulfate, Extracellular, encoded by Abcb1b.
- 4-Hydroxy-2-Nonenal [cytoplasm] + ATP [cytoplasm] + H2O [cytoplasm] -> 4-Hydroxy-2-Nonenal [extracellular] + ADP [cytoplasm] + H+ [cytoplasm] + Orthophosphate [cytoplasm]. Transport (ATP-Dependent) into Extracellular Space, encoded by Abcc1.
- D-Glucarate [extracellular] <-> D-Glucarate [cytoplasm]. Transport by Glut-5 Transporter into Extracellular Space, encoded by Slc2a5.
- 2-Hydroxyphenylacetate [cytoplasm] + H+ [cytoplasm] <-> 2-Hydroxyphenylacetate [extracellular] + H+ [extracellular]. 2-Hydroxyphenylacetate Proton Symport, Cytosol, encoded by Slc16a1.
- N(8)-Acetylspermidine [cytoplasm] <-> N(8)-Acetylspermidine [extracellular]. N (8)-Acetylspermidinium Transport, Cytosol, encoded by Slc22a1.
- N-Methylsalsolinol [cytoplasm] <-> N-Methylsalsolinol [extracellular]. Facilitated Diffusion Through Uniport Oct2 into Extracellular Space, encoded by Slc22a2.
- N-Methylsalsolinol [cytoplasm] + H+ [cytoplasm] <-> N-Methylsalsolinol [extracellular] + H+ [extracellular]. Transport by Pmat Transporter into Extracellular Space, encoded by Slc29a4.
- (-)-Salsolinol [cytoplasm] <-> (-)-Salsolinol [extracellular]. Facilitated Diffusion Through Uniport Oct2 into Extracellular Space, encoded by Slc22a2.
- 2-Oxobutanoate [extracellular] + H+ [extracellular] <-> 2-Oxobutanoate [cytoplasm] + H+ [cytoplasm]. Transport by Monocarboxylate Transporter-2 into Extracellular Space, encoded by Slc16a7.
- ATP [cytoplasm] + H2O [cytoplasm] + Protoporphyrin [cytoplasm] -> ADP [cytoplasm] + H+ [cytoplasm] + Orthophosphate [cytoplasm] + Protoporphyrin [extracellular]. Transport by ABCg2 into Extracellular Space, encoded by Abcg2.
- H+ [cytoplasm] + Tyramine [cytoplasm] <-> H+ [extracellular] + Tyramine [extracellular]. Tyraminium Proton Symport, Cytosol, encoded by Slc29a4.
- Tyramine [cytoplasm] <-> Tyramine [extracellular]. Tyraminium Transport, Cytosol, encoded by Slc22a1 or Slc22a2 or Slc22a3.
- H+ [cytoplasm] + Tryptamine [cytoplasm] <-> H+ [extracellular] + Tryptamine [extracellular]. Tryptaminium Transport, Cytosol, encoded by Slc29a4.
- Sodium [extracellular] + Selenomethionine [extracellular] -> Sodium [cytoplasm] + Selenomethionine [cytoplasm]. Transport in via Sodium Symport into Extracellular Space, encoded by Slc38a1 or Slc6a14 or Slc38a2 or Slc22a5 or (Slc6a19 and Cltrn) or (Slc6a19 and Ace2).
- Selenomethionine [extracellular] <-> Selenomethionine [cytoplasm]. Assumed Passive Diffusion into Extracellular Space, no gene assigned.
- 18R-Hydroxy-5Z,8Z,11Z,14Z,16E-Eicosapentaenoic Acid [cytoplasm] + ATP [cytoplasm] + H2O [cytoplasm] -> 18R-Hydroxy-5Z,8Z,11Z,14Z,16E-Eicosapentaenoic Acid [extracellular] + ADP [cytoplasm] + H+ [cytoplasm] + Orthophosphate [cytoplasm]. Transport (ATP-Dependent) into Extracellular Space, encoded by Abcc4 or Abcc1.
- (+-)-5-Hydroxy-6E,8Z,11Z,14Z,17Z-Eicosapentaenoic Acid [cytoplasm] + ATP [cytoplasm] + H2O [cytoplasm] -> (+-)-5-Hydroxy-6E,8Z,11Z,14Z,17Z-Eicosapentaenoic Acid [extracellular] + ADP [cytoplasm] + H+ [cytoplasm] + Orthophosphate [cytoplasm]. Transport (ATP-Dependent) into Extracellular Space, encoded by Abcc4 or Abcc1.
- 5,15-Dihydroxyeicosatetraenoic Acid [cytoplasm] + ATP [cytoplasm] + H2O [cytoplasm] -> 5,15-Dihydroxyeicosatetraenoic Acid [extracellular] + ADP [cytoplasm] + H+ [cytoplasm] + Orthophosphate [cytoplasm]. Transport (ATP-Dependent) into Extracellular Space, encoded by Abcc4 or Abcc1.
- 15-Deoxy-Prostaglandin J2 [cytoplasm] + ATP [cytoplasm] + H2O [cytoplasm] -> 15-Deoxy-Prostaglandin J2 [extracellular] + ADP [cytoplasm] + H+ [cytoplasm] + Orthophosphate [cytoplasm]. Transport (ATP-Dependent) into Extracellular Space, encoded by Abcc4 or Abcc1.
- 11-Dehydrothromboxane B2 [cytoplasm] + ATP [cytoplasm] + H2O [cytoplasm] -> 11-Dehydrothromboxane B2 [extracellular] + ADP [cytoplasm] + H+ [cytoplasm] + Orthophosphate [cytoplasm]. Transport (ATP-Dependent) into Extracellular Space, encoded by Abcc4 or Abcc1.
- Quinonoid Dihydrobiopterin [extracellular] <-> Quinonoid Dihydrobiopterin [cytoplasm]. Transport by Ent1/Ent2 into Extracellular Space, encoded by Slc29a2 or Slc29a1.
- ATP [cytoplasm] + H2O [cytoplasm] + Sphingosine 1-Phosphate [cytoplasm] -> ADP [cytoplasm] + H+ [cytoplasm] + Orthophosphate [cytoplasm] + Sphingosine 1-Phosphate [extracellular]. Export Mediated by ATP Binding Cassette (ABC) Transporters, encoded by Abcc1 or Abca1.
- Trimethylenediaminium [cytoplasm] <-> Trimethylenediaminium [extracellular]. Facilitated Diffusion Through Uniport Octs Transporters into Extracellular Space, encoded by Slc22a1 or Slc22a2 or Slc22a3.
- (3,4-Dihydroxyphenyl)Acetate [cytoplasm] <-> (3,4-Dihydroxyphenyl)Acetate [extracellular]. (3, 4-Dihydroxyphenyl)Acetate (Dopac) Transport, Cytosol, encoded by Slc22a8 or Slc22a6.
- 3,4-Dihydroxymandelate [cytoplasm] <-> 3,4-Dihydroxymandelate [extracellular]. 3, 4-Dihydroxymandelate Transport, Cytosol, encoded by Slc22a8 or Slc22a6.
- 5-Methoxytryptophol [cytoplasm] <-> 5-Methoxytryptophol [extracellular]. 5-Methoxytryptophol Transport, Cytosol, encoded by Slc22a8 or Slc22a6.
- Calcitriol [extracellular] -> Calcitriol [cytoplasm]. Transport As Vitamin D, encoded by Scarb1 or Cd36 or Npc1l1.
- Isobutyrylglycine [cytoplasm] -> Isobutyrylglycine [extracellular]. Transport of Isobutyrylglycine into Extracellular Space, no gene assigned.
- N-Acetyl-L-Cysteine [cytoplasm] <-> N-Acetyl-L-Cysteine [extracellular]. Transport of N-Acetyl-L-Cysteine into Extracellular Space, no gene assigned.
- 4-Hydroxybenzoate [cytoplasm] -> 4-Hydroxybenzoate [extracellular]. Transport of 4-Hydroxybenzoate, Extracellular Space, no gene assigned.
- Succinic Semialdehyde [cytoplasm] <-> Succinic Semialdehyde [extracellular]. Transport of Succinic Semialdehyde, Extracellular Space, no gene assigned.
- 15R-Hydroxy-5Z,8Z,11Z,13E,17Z-Eicosapentaenoic Acid [cytoplasm] + ATP [cytoplasm] + H2O [cytoplasm] -> 15R-Hydroxy-5Z,8Z,11Z,13E,17Z-Eicosapentaenoic Acid [extracellular] + ADP [cytoplasm] + H+ [cytoplasm] + Orthophosphate [cytoplasm]. Transport of 15(R)-HEPE, Extracellular Space, Active Transport, no gene assigned.
- Ecgoninium Methyl Ester [cytoplasm] <-> Ecgoninium Methyl Ester [extracellular]. Transport of Succinic Semialdehyde, Extracellular Space, no gene assigned.
- 12 Hydroxy Arachidonic Acid [cytoplasm] + ATP [cytoplasm] + H2O [cytoplasm] -> 12 Hydroxy Arachidonic Acid [extracellular] + ADP [cytoplasm] + H+ [cytoplasm] + Orthophosphate [cytoplasm]. Transport of 12 Hydroxy Arachidonic Acid, Extracellular Space, Active Transport, no gene assigned.
- 18 Hydroxy Arachidonic Acid [cytoplasm] + ATP [cytoplasm] + H2O [cytoplasm] -> 18 Hydroxy Arachidonic Acid [extracellular] + ADP [cytoplasm] + H+ [cytoplasm] + Orthophosphate [cytoplasm]. Transport of 18 Hydroxy Arachidonic Acid, Extracellular Space, Active Transport, no gene assigned.
- Squalene [cytoplasm] -> Squalene [extracellular]. Transport of Squalene, Extracellular Space, within Chylomicron, no gene assigned.
- H+ [extracellular] + D-Ornithine [cytoplasm] <-> H+ [cytoplasm] + D-Ornithine [extracellular]. Transport of Ornithine, Extracellular Space, no gene assigned.
- D-Ornithine [cytoplasm] <-> D-Ornithine [extracellular]. HMR 9180, no gene assigned.
- 5-Guanidino-2-Oxopentanoic Acid [cytoplasm] <-> 5-Guanidino-2-Oxopentanoic Acid [extracellular]. Transport of 5-Guanidino-2-Oxopentanoic Acid, Extracellular, no gene assigned.
- ATP [cytoplasm] + 3Beta-Hydroxyandrost-5-En-17-One [cytoplasm] + H2O [cytoplasm] -> ADP [cytoplasm] + 3Beta-Hydroxyandrost-5-En-17-One [extracellular] + H+ [cytoplasm] + Orthophosphate [cytoplasm]. Transport of 3Beta-Hydroxyandrost-5-En-17-One, no gene assigned.
- ATP [cytoplasm] + Estrone [cytoplasm] + H2O [cytoplasm] -> ADP [cytoplasm] + Estrone [extracellular] + H+ [cytoplasm] + Orthophosphate [cytoplasm]. Transport of Estrone, Extracellular, no gene assigned.
- 2-Hydroxyestrone [cytoplasm] + ATP [cytoplasm] + H2O [cytoplasm] -> 2-Hydroxyestrone [extracellular] + ADP [cytoplasm] + H+ [cytoplasm] + Orthophosphate [cytoplasm]. Transport of 2-Hydroxyestrone, Extracellular, no gene assigned.
- Cholest-5-En-3Beta-Yl Hexadecanoate [cytoplasm] -> Cholest-5-En-3Beta-Yl Hexadecanoate [extracellular]. Transport of Cholesterol-Ester-Palm, Extracellular Space, within Lipoproteins, no gene assigned.
- (24S)-24-Hydroxycholesterol [cytoplasm] -> (24S)-24-Hydroxycholesterol [extracellular]. Transport of (24S)-24-Hydroxycholesterol, Extracellular Space, within Lipoproteins, no gene assigned.
- 27-Hydroxycholesterol [cytoplasm] -> 27-Hydroxycholesterol [extracellular]. Transport of 26-Hydroxycholesterol, Extracellular Space, within Lipoproteins, no gene assigned.
- 25-Hydroxycholesterol [cytoplasm] -> 25-Hydroxycholesterol [extracellular]. Transport of 25-Hydroxycholesterol, Extracellular Space, within Lipoproteins, no gene assigned.
- Desmosterol [cytoplasm] -> Desmosterol [extracellular]. Transport of Desmosterol, Extracellular Space, within Lipoproteins, no gene assigned.
- Cholesterol Sulfate [cytoplasm] -> Cholesterol Sulfate [extracellular]. Transport of Cholesterol Sulfate, Extracellular Space, within Lipoproteins, no gene assigned.
- 3-Iodo-L-Tyrosine [cytoplasm] + Sodium [extracellular] <-> 3-Iodo-L-Tyrosine [extracellular] + Sodium [cytoplasm]. Transport of 3-Iodo-L-Tyrosine, no gene assigned.
- 3,5-Diiodo-L-Tyrosine [cytoplasm] + Sodium [extracellular] <-> 3,5-Diiodo-L-Tyrosine [extracellular] + Sodium [cytoplasm]. Transport of 3, 5-Diiodo-L-Tyrosine, no gene assigned.
- 13-Cis-Retinoate [cytoplasm] <-> 13-Cis-Retinoate [extracellular]. Transport of 13-Cis-Retinoate, no gene assigned.
- 9-Cis-Retinoate [cytoplasm] <-> 9-Cis-Retinoate [extracellular]. Transport of 9-Cis-Retinoate, no gene assigned.
- 2,5-Dihydroxybenzoate [cytoplasm] <-> 2,5-Dihydroxybenzoate [extracellular]. 2, 5-Dihydroxybenzoate Diffusion, Cytosol, no gene assigned.
- Formyl-N-Acetyl-5-Methoxykynurenamine [cytoplasm] <-> Formyl-N-Acetyl-5-Methoxykynurenamine [extracellular]. Formyl-N-Acetyl-5-Methoxykynurenamine Diffusion, Cytosol, no gene assigned.
- Peroxynitrite [cytoplasm] <-> Peroxynitrite [extracellular]. Peroxynitrite Diffusion, Cytosol, no gene assigned.
- Homocysteine Thiolactone [cytoplasm] <-> Homocysteine Thiolactone [extracellular]. Transport of HomocysteineThiolactone, no gene assigned.
- ATP [cytoplasm] + Gamma-L-Glutamyl-L-Cysteine [cytoplasm] + H2O [cytoplasm] -> ADP [cytoplasm] + Gamma-L-Glutamyl-L-Cysteine [extracellular] + H+ [cytoplasm] + Orthophosphate [cytoplasm]. Transport (ATP-Dependent) into Extracellular Space, no gene assigned.
- Melatonin [cytoplasm] -> Melatonin [extracellular]. Melatonin Diffusion, Cytosol, no gene assigned.
- 6-Hydroxymelatonin [cytoplasm] -> 6-Hydroxymelatonin [extracellular]. 6-Hydroxymelatonin Diffusion, Cytosol, no gene assigned.
- Picolinic Acid [cytoplasm] <-> Picolinic Acid [extracellular]. Assumed Passive Diffusion into Extracellular Space, no gene assigned.
- Uroporphyrin I [cytoplasm] <-> Uroporphyrin I [extracellular]. Assumed Passive Diffusion into Extracellular Space, no gene assigned.
- Porphobilinogen [cytoplasm] <-> Porphobilinogen [extracellular]. Assumed Passive Diffusion into Extracellular Space, no gene assigned.
- (R)-Propane-1,2-Diol [cytoplasm] <-> (R)-Propane-1,2-Diol [extracellular]. Assumed Passive Diffusion into Extracellular Space, no gene assigned.
- S-Adenosylmethioninamine [cytoplasm] <-> S-Adenosylmethioninamine [extracellular]. Assumed Passive Diffusion into Extracellular Space, no gene assigned.
- L-Xylulose [cytoplasm] <-> L-Xylulose [extracellular]. Assumed Passive Diffusion into Extracellular Space, no gene assigned.
- D-Xylulose [cytoplasm] <-> D-Xylulose [extracellular]. Assumed Passive Diffusion into Extracellular Space, no gene assigned.
- D-Gluconate [cytoplasm] <-> D-Gluconate [extracellular]. Assumed Passive Diffusion into Extracellular Space, no gene assigned.
- Malonic Dialdehyde [cytoplasm] <-> Malonic Dialdehyde [extracellular]. Assumed Passive Diffusion into Extracellular Space, no gene assigned.
- Sphingosine [cytoplasm] <-> Sphingosine [extracellular]. Passive Diffusion into Extracellular Space, no gene assigned.
- Imidazol-4-Ylacetate [extracellular] <-> Imidazol-4-Ylacetate [cytoplasm]. Assumed Passive Diffusion into Extracellular Space, no gene assigned.
- Ammonioacetone [extracellular] <-> Ammonioacetone [cytoplasm]. Assumed Passive Diffusion into Extracellular Space, no gene assigned.
- Sphinganine [extracellular] <-> Sphinganine [cytoplasm]. Passive Diffusion into Extracellular Space, no gene assigned.
- 2-Arachidonoylglycerol [cytoplasm] <-> 2-Arachidonoylglycerol [extracellular]. Assumed Passive Diffusion into Extracellular Space, no gene assigned.
- ATP [cytoplasm] + H2O [cytoplasm] + Pristanic Acid [cytoplasm] -> ADP [cytoplasm] + H+ [cytoplasm] + Orthophosphate [cytoplasm] + Pristanic Acid [extracellular]. Transport (ATP-Dependent) into Extracellular Space, no gene assigned.
- 12,13-Hydroxyoctadec-9(Z)-Enoate [cytoplasm] + ATP [cytoplasm] + H2O [cytoplasm] -> 12,13-Hydroxyoctadec-9(Z)-Enoate [extracellular] + ADP [cytoplasm] + H+ [cytoplasm] + Orthophosphate [cytoplasm]. Transport (ATP-Dependent) into Extracellular Space, no gene assigned.
- 9,10-Hydroxyoctadec-12(Z)-Enoate [cytoplasm] + ATP [cytoplasm] + H2O [cytoplasm] -> 9,10-Hydroxyoctadec-12(Z)-Enoate [extracellular] + ADP [cytoplasm] + H+ [cytoplasm] + Orthophosphate [cytoplasm]. Transport (ATP-Dependent) into Extracellular Space, no gene assigned.
- Lanosterol [cytoplasm] -> Lanosterol [extracellular]. Lanosterol reversible transport, no gene assigned.
- D-Fructose 1,6-Bisphosphate [cytoplasm] <-> D-Fructose 1,6-Bisphosphate [extracellular]. Transport to Extracellular Space, no gene assigned.
- Cocaine [extracellular] <-> Cocaine [cytoplasm]. Transport of Cocaine, no gene assigned.
- 5-Amino-2-Oxopentanoic Acid [cytoplasm] <-> 5-Amino-2-Oxopentanoic Acid [extracellular]. Transport of 5-Amino-2-Oxopentanoic Acid, Extracellular, no gene assigned.
- D-Arginine [extracellular] <-> D-Arginine [cytoplasm]. Transport of D-Arginine, Extracellular, no gene assigned.
- Dopamine 4-O-Sulphate [cytoplasm] -> Dopamine 4-O-Sulphate [extracellular]. Dopamine 4-0-Sulfate Transport (Diffusion), no gene assigned.
- ATP [cytoplasm] + Dopamine-4-O-Glucuronide [cytoplasm] + H2O [cytoplasm] -> ADP [cytoplasm] + Dopamine-4-O-Glucuronide [extracellular] + H+ [cytoplasm] + Orthophosphate [cytoplasm]. Dopamine 4-O-Glucuronide Transport, encoded by Abcc1.
- ATP [cytoplasm] + Dopamine-3-O-Glucuronide [cytoplasm] + H2O [cytoplasm] -> ADP [cytoplasm] + Dopamine-3-O-Glucuronide [extracellular] + H+ [cytoplasm] + Orthophosphate [cytoplasm]. Dopamine 3-O-Glucuronide Transport, encoded by Abcc1.
- 5-S-Glutathionyl-L-Dopa [cytoplasm] + ATP [cytoplasm] + H2O [cytoplasm] -> 5-S-Glutathionyl-L-Dopa [extracellular] + ADP [cytoplasm] + H+ [cytoplasm] + Orthophosphate [cytoplasm]. Transport of 5-S-Glutathionyl-L-Dopa, encoded by Ralbp1 or Abcc1.
- 5-S-Cysteinyldopa [cytoplasm] <-> 5-S-Cysteinyldopa [extracellular]. Transport of 5-S-Cysteinyldopa, no gene assigned.
- 4-S-Glutathionyl-5,6-Dihydroxyindoline [cytoplasm] + ATP [cytoplasm] + H2O [cytoplasm] -> 4-S-Glutathionyl-5,6-Dihydroxyindoline [extracellular] + ADP [cytoplasm] + H+ [cytoplasm] + Orthophosphate [cytoplasm]. Transport of 4-S-Glutathionyl-5, 6-Dihydroxyindoline, no gene assigned.
- 5-S-Cysteinyldopamine [cytoplasm] <-> 5-S-Cysteinyldopamine [extracellular]. Transport of 5-S-Cysteinyldopamine, no gene assigned.
- 5-S-Glutathionyl-Dopamine [cytoplasm] + ATP [cytoplasm] + H2O [cytoplasm] -> 5-S-Glutathionyl-Dopamine [extracellular] + ADP [cytoplasm] + H+ [cytoplasm] + Orthophosphate [cytoplasm]. Transport of 5-S-Glutathionyl-Dopamine, encoded by Ralbp1 or Abcc1.
- 6,7-Dihydroxy-1,2,3,4-Tetrahydroisoquinoline [cytoplasm] <-> 6,7-Dihydroxy-1,2,3,4-Tetrahydroisoquinoline [extracellular]. Transport of 6, 7-Dihydroxy-1, 2, 3, 4-Tetrahydroisoquinoline, no gene assigned.
- 1,2-Dehydrosalsolinol [cytoplasm] <-> 1,2-Dehydrosalsolinol [extracellular]. Transport of 6, 7-Dihydroxy-1, 2, 3, 4-Tetrahydroisoquinoline, no gene assigned.
- Gibberellin A1 [extracellular] -> Gibberellin A1 [lysosome]. Ganglioside Ga1 (Asialo Gm1) Endocytosis, no gene assigned.
- Gd3 [extracellular] -> Gd3 [Golgi]. Ganglioside Gd3 Endocytosis, no gene assigned.
- Gd3 [extracellular] -> Gd3 [lysosome]. Ganglioside Gd3 Endocytosis, no gene assigned.
- Ganglioside Gm1 [extracellular] -> Ganglioside Gm1 [Golgi]. Ganglioside Gm1 Endocytosis, no gene assigned.
- Ganglioside Gm1 [extracellular] -> Ganglioside Gm1 [lysosome]. Ganglioside Gm1 Endocytosis, no gene assigned.
- N-Acetyl-Beta-D-Galactosaminyl-(1->4)-[Alpha-N-Acetylneuraminosyl-(2->3)]-Beta-D-Galactosyl-Beta-D-Glucosyl-(1<->1)-Ceramide Anion [extracellular] -> N-Acetyl-Beta-D-Galactosaminyl-(1->4)-[Alpha-N-Acetylneuraminosyl-(2->3)]-Beta-D-Galactosyl-Beta-D-Glucosyl-(1<->1)-Ceramide Anion [Golgi]. Ganglioside Gm2 Endocytosis, no gene assigned.
- N-Acetyl-Beta-D-Galactosaminyl-(1->4)-[Alpha-N-Acetylneuraminosyl-(2->3)]-Beta-D-Galactosyl-Beta-D-Glucosyl-(1<->1)-Ceramide Anion [extracellular] -> N-Acetyl-Beta-D-Galactosaminyl-(1->4)-[Alpha-N-Acetylneuraminosyl-(2->3)]-Beta-D-Galactosyl-Beta-D-Glucosyl-(1<->1)-Ceramide Anion [lysosome]. Ganglioside Gm2 Endocytosis, no gene assigned.
- Sphingomyelin [Golgi] -> Sphingomyelin [extracellular]. Vesicle Transport of Sphingomyelin from Golgi to Extracellular, no gene assigned.
- 3,4-Dihydroxyphenylethanol [extracellular] <-> 3,4-Dihydroxyphenylethanol [cytoplasm]. Transport of 3, 4-Dihydroxyphenylethanol via Passive Diffusion, no gene assigned.
- 1,2-Diacylglycerol-VLDL-Pool + H2O -> 1-Acylglycerol-VLDL-Pool + Fatty-Acid-VLDL-Pool in the extracellular. Lipoprotein Lipase, encoded by Lpl.
- Nefa-Blood-Pool-In -> 0.0001 11-Cis-Eicosenoate + 0.0048 10Z-Heptadecenoic Acid + 0.0016 11Z,14Z-Eicosadienoic Acid + 0.0016 11Z,14Z,17Z-Eicosatrienoic Acid + 0.0001 13Z-Eicosenoic Acid + 0.0001 13Z-Octadecenoic Acid + 0.0001 13Z,16Z-Docosadienoic Acid + 0.0001 7Z-Octadecenoic Acid + 0.0001 7Z-Tetradecenoic Acid + 0.0001 10Z,13Z,16Z,19Z-Docosatetraenoic Acid + 0.0001 10Z,13Z,16Z-Docosatriynoic Acid + 0.0001 12Z,15Z,18Z,21Z-Tetracosatetraenoic Acid + 0.0001 13Z,16Z,19Z-Docosatrienoic Acid + 0.0001 7Z-Hexadecenoic Acid + 0.0001 8Z,11Z-Eicosadienoic Acid + 0.0001 9Z-Eicosenoic Acid + 0.0001 9Z-Heptadecenoic Acid + 0.0001 11Z-Docosenoic Acid + 0.0001 Heneicosanoic Acid + 0.0005 5Z,8Z,11Z-Eicosatrienoic Acid + 0.0001 Nonadecanoic Acid + 0.0001 5Z-Tetradecenoic Acid + 0.0002 Tricosanoic Acid + 0.0001 Tridecanoic Acid + 0.0001 17Z-Hexacosenoic Acid + 0.0017 Adrenic Acid + 0.0011 Arachidic Acid + 0.0137 Arachidonate + 0.0019 Docosapentaenoic Acid + 0.0046 Cervonic Acid, C22:6 N-3 + 0.0001 (4Z,7Z,10Z,13Z,16Z)-Docosa-4,7,10,13,16-Pentaenoic Acid + 0.0034 Dodecanoic Acid + 0.0025 Dihomo-Gamma-Linolenate + 0.0002 13-Docosenoate + 0.0007 Docosanoic Acid + 0.0001 Omega-3-Arachidonic Acid + 0.0001 (9E)-Octadecenoic Acid + 0.2949 Hexadecanoate (N-C16:0) + 0.0686 Hexadecenoate (N-C16:1) + 0.0005 Cerotic Acid + 0.0056 Margaric Acid + 0.0012 Lignocerate + 0.0001 Linoelaidic Acid (All Trans C18:2) + 0.071 Linoleate + 0.0005 Alpha-Linolenate + 0.0048 Gamma-Linolenate + 0.0003 Nervonic Acid + 0.1031 Octadecanoate (N-C18:0) + 0.3746 Octadecenoate (N-C18:1) + 0.003 Pentadecanoic Acid + 0.0001 Stearidonic Acid C18:4, N-3 + 0.0001 6Z,9Z,12Z,15Z,18Z,21Z-Tetracosahexaenoic Acid + 0.0001 9Z,12Z,15Z,18Z,21Z-Tetracosapentaenoic Acid + 0.0001 6Z,9Z,12Z,15Z,18Z-Tetracosapentaenoic Acid + 0.0001 9Z,12Z,15Z,18Z-Tetracosatetraenoic Acid + 0.002 Timnodonic Acid C20:5, N-3 + 0.0283 Tetradecanoic Acid + 0.0001 9E-Tetradecenoic Acid (N-C14:1) + 0.0001 Vaccenic Acid in the extracellular. HMR 0015, no gene assigned.
- 11-Cis-Eicosenoate [extracellular] + ATP [cytoplasm] + H2O [cytoplasm] -> 11-Cis-Eicosenoate [cytoplasm] + ADP [cytoplasm] + H+ [cytoplasm] + Orthophosphate [cytoplasm]. Transport of 11-Cis-Eicosenoate, Active, encoded by Slc27a1 or Slc27a2 or Slc27a3 or Slc27a4 or Slc27a5 or Slc27a6.
- 11-Cis-Eicosenoate [cytoplasm] + ATP [cytoplasm] + H2O [cytoplasm] -> 11-Cis-Eicosenoate [extracellular] + ADP [cytoplasm] + H+ [cytoplasm] + Orthophosphate [cytoplasm]. Transport of 11-Cis-Eicosenoate, no gene assigned.
- 11-Cis-Eicosenoate [extracellular] -> 11-Cis-Eicosenoate [cytoplasm]. HMR 0292, encoded by Slc27a6 or Fabp3 or Slc27a1 or Cd36 or Slc27a3 or Fabp2 or Fabp1 or Fabp7 or Fabp5 or Slc27a4 or Fabp6 or Fabp4 or Fabp12 or Fabp9.
- 10Z-Heptadecenoic Acid [extracellular] -> 10Z-Heptadecenoic Acid [cytoplasm]. HMR 0240, encoded by Slc27a6 or Fabp3 or Slc27a1 or Cd36 or Slc27a3 or Fabp2 or Fabp1 or Fabp7 or Fabp5 or Slc27a4 or Fabp6 or Fabp4 or Fabp12 or Fabp9.
- 10Z-Heptadecenoic Acid [cytoplasm] + ATP [cytoplasm] + H2O [cytoplasm] -> 10Z-Heptadecenoic Acid [extracellular] + ADP [cytoplasm] + H+ [cytoplasm] + Orthophosphate [cytoplasm]. HMR 0243, encoded by Abca1.
- 11Z,14Z-Eicosadienoic Acid [extracellular] -> 11Z,14Z-Eicosadienoic Acid [cytoplasm]. HMR 0428, encoded by Slc27a6 or Fabp3 or Slc27a1 or Cd36 or Slc27a3 or Fabp2 or Fabp1 or Fabp7 or Fabp5 or Slc27a4 or Fabp6 or Fabp4 or Fabp12 or Fabp9.
- 11Z,14Z-Eicosadienoic Acid [cytoplasm] + ATP [cytoplasm] + H2O [cytoplasm] -> 11Z,14Z-Eicosadienoic Acid [extracellular] + ADP [cytoplasm] + H+ [cytoplasm] + Orthophosphate [cytoplasm]. HMR 0431, encoded by Abca1.
- 11Z,14Z,17Z-Eicosatrienoic Acid [extracellular] -> 11Z,14Z,17Z-Eicosatrienoic Acid [cytoplasm]. HMR 0380, encoded by Slc27a6 or Fabp3 or Slc27a1 or Cd36 or Slc27a3 or Fabp2 or Fabp1 or Fabp7 or Fabp5 or Slc27a4 or Fabp6 or Fabp4 or Fabp12 or Fabp9.
- 11Z,14Z,17Z-Eicosatrienoic Acid [cytoplasm] + ATP [cytoplasm] + H2O [cytoplasm] -> 11Z,14Z,17Z-Eicosatrienoic Acid [extracellular] + ADP [cytoplasm] + H+ [cytoplasm] + Orthophosphate [cytoplasm]. HMR 0383, encoded by Abca1.
- 13Z-Eicosenoic Acid [extracellular] -> 13Z-Eicosenoic Acid [cytoplasm]. HMR 0288, encoded by Slc27a6 or Fabp3 or Slc27a1 or Cd36 or Slc27a3 or Fabp2 or Fabp1 or Fabp7 or Fabp5 or Slc27a4 or Fabp6 or Fabp4 or Fabp12 or Fabp9.
- 13Z-Eicosenoic Acid [cytoplasm] + ATP [cytoplasm] + H2O [cytoplasm] -> 13Z-Eicosenoic Acid [extracellular] + ADP [cytoplasm] + H+ [cytoplasm] + Orthophosphate [cytoplasm]. HMR 0291, encoded by Abca1.
- 13Z-Octadecenoic Acid [extracellular] -> 13Z-Octadecenoic Acid [cytoplasm]. HMR 0254, encoded by Slc27a6 or Fabp3 or Slc27a1 or Cd36 or Slc27a3 or Fabp2 or Fabp1 or Fabp7 or Fabp5 or Slc27a4 or Fabp6 or Fabp4 or Fabp12 or Fabp9.
- 13Z-Octadecenoic Acid [cytoplasm] + ATP [cytoplasm] + H2O [cytoplasm] -> 13Z-Octadecenoic Acid [extracellular] + ADP [cytoplasm] + H+ [cytoplasm] + Orthophosphate [cytoplasm]. HMR 0257, encoded by Abca1.
- 13Z,16Z-Docosadienoic Acid [extracellular] -> 13Z,16Z-Docosadienoic Acid [cytoplasm]. HMR 0432, encoded by Slc27a6 or Fabp3 or Slc27a1 or Cd36 or Slc27a3 or Fabp2 or Fabp1 or Fabp7 or Fabp5 or Slc27a4 or Fabp6 or Fabp4 or Fabp12 or Fabp9.
- 13Z,16Z-Docosadienoic Acid [cytoplasm] + ATP [cytoplasm] + H2O [cytoplasm] -> 13Z,16Z-Docosadienoic Acid [extracellular] + ADP [cytoplasm] + H+ [cytoplasm] + Orthophosphate [cytoplasm]. HMR 0435, encoded by Abca1.
- 7Z-Octadecenoic Acid [extracellular] -> 7Z-Octadecenoic Acid [cytoplasm]. HMR 0270, encoded by Slc27a6 or Fabp3 or Slc27a1 or Cd36 or Slc27a3 or Fabp2 or Fabp1 or Fabp7 or Fabp5 or Slc27a4 or Fabp6 or Fabp4 or Fabp12 or Fabp9.
- 7Z-Octadecenoic Acid [cytoplasm] + ATP [cytoplasm] + H2O [cytoplasm] -> 7Z-Octadecenoic Acid [extracellular] + ADP [cytoplasm] + H+ [cytoplasm] + Orthophosphate [cytoplasm]. HMR 0273, encoded by Abca1.
- 7Z-Tetradecenoic Acid [extracellular] -> 7Z-Tetradecenoic Acid [cytoplasm]. HMR 0203, encoded by Slc27a6 or Fabp3 or Slc27a1 or Cd36 or Slc27a3 or Fabp2 or Fabp1 or Fabp7 or Fabp5 or Slc27a4 or Fabp6 or Fabp4 or Fabp12 or Fabp9.
- 7Z-Tetradecenoic Acid [cytoplasm] + ATP [cytoplasm] + H2O [cytoplasm] -> 7Z-Tetradecenoic Acid [extracellular] + ADP [cytoplasm] + H+ [cytoplasm] + Orthophosphate [cytoplasm]. HMR 0207, encoded by Abca1.
- 10Z,13Z,16Z,19Z-Docosatetraenoic Acid [extracellular] -> 10Z,13Z,16Z,19Z-Docosatetraenoic Acid [cytoplasm]. HMR 0388, encoded by Slc27a6 or Fabp3 or Slc27a1 or Cd36 or Slc27a3 or Fabp2 or Fabp1 or Fabp7 or Fabp5 or Slc27a4 or Fabp6 or Fabp4 or Fabp12 or Fabp9.
- 10Z,13Z,16Z,19Z-Docosatetraenoic Acid [cytoplasm] + ATP [cytoplasm] + H2O [cytoplasm] -> 10Z,13Z,16Z,19Z-Docosatetraenoic Acid [extracellular] + ADP [cytoplasm] + H+ [cytoplasm] + Orthophosphate [cytoplasm]. HMR 0391, encoded by Abca1.
- 10Z,13Z,16Z-Docosatriynoic Acid [extracellular] -> 10Z,13Z,16Z-Docosatriynoic Acid [cytoplasm]. HMR 0436, encoded by Slc27a6 or Fabp3 or Slc27a1 or Cd36 or Slc27a3 or Fabp2 or Fabp1 or Fabp7 or Fabp5 or Slc27a4 or Fabp6 or Fabp4 or Fabp12 or Fabp9.
- 10Z,13Z,16Z-Docosatriynoic Acid [cytoplasm] + ATP [cytoplasm] + H2O [cytoplasm] -> 10Z,13Z,16Z-Docosatriynoic Acid [extracellular] + ADP [cytoplasm] + H+ [cytoplasm] + Orthophosphate [cytoplasm]. HMR 0439, encoded by Abca1.
- 12Z,15Z,18Z,21Z-Tetracosatetraenoic Acid [extracellular] -> 12Z,15Z,18Z,21Z-Tetracosatetraenoic Acid [cytoplasm]. HMR 0392, encoded by Slc27a6 or Fabp3 or Slc27a1 or Cd36 or Slc27a3 or Fabp2 or Fabp1 or Fabp7 or Fabp5 or Slc27a4 or Fabp6 or Fabp4 or Fabp12 or Fabp9.
- 12Z,15Z,18Z,21Z-Tetracosatetraenoic Acid [cytoplasm] + ATP [cytoplasm] + H2O [cytoplasm] -> 12Z,15Z,18Z,21Z-Tetracosatetraenoic Acid [extracellular] + ADP [cytoplasm] + H+ [cytoplasm] + Orthophosphate [cytoplasm]. HMR 0395, encoded by Abca1.
- 13Z,16Z,19Z-Docosatrienoic Acid [extracellular] -> 13Z,16Z,19Z-Docosatrienoic Acid [cytoplasm]. HMR 0384, encoded by Slc27a6 or Fabp3 or Slc27a1 or Cd36 or Slc27a3 or Fabp2 or Fabp1 or Fabp7 or Fabp5 or Slc27a4 or Fabp6 or Fabp4 or Fabp12 or Fabp9.
- 13Z,16Z,19Z-Docosatrienoic Acid [cytoplasm] + ATP [cytoplasm] + H2O [cytoplasm] -> 13Z,16Z,19Z-Docosatrienoic Acid [extracellular] + ADP [cytoplasm] + H+ [cytoplasm] + Orthophosphate [cytoplasm]. HMR 0387, encoded by Abca1.
- 7Z-Hexadecenoic Acid [extracellular] -> 7Z-Hexadecenoic Acid [cytoplasm]. HMR 0232, encoded by Slc27a6 or Fabp3 or Slc27a1 or Cd36 or Slc27a3 or Fabp2 or Fabp1 or Fabp7 or Fabp5 or Slc27a4 or Fabp6 or Fabp4 or Fabp12 or Fabp9.
- 7Z-Hexadecenoic Acid [cytoplasm] + ATP [cytoplasm] + H2O [cytoplasm] -> 7Z-Hexadecenoic Acid [extracellular] + ADP [cytoplasm] + H+ [cytoplasm] + Orthophosphate [cytoplasm]. HMR 0235, encoded by Abca1.
- 8Z,11Z-Eicosadienoic Acid [extracellular] -> 8Z,11Z-Eicosadienoic Acid [cytoplasm]. HMR 0300, encoded by Slc27a6 or Fabp3 or Slc27a1 or Cd36 or Slc27a3 or Fabp2 or Fabp1 or Fabp7 or Fabp5 or Slc27a4 or Fabp6 or Fabp4 or Fabp12 or Fabp9.
- 8Z,11Z-Eicosadienoic Acid [cytoplasm] + ATP [cytoplasm] + H2O [cytoplasm] -> 8Z,11Z-Eicosadienoic Acid [extracellular] + ADP [cytoplasm] + H+ [cytoplasm] + Orthophosphate [cytoplasm]. HMR 0303, encoded by Abca1.
- 9Z-Eicosenoic Acid [extracellular] -> 9Z-Eicosenoic Acid [cytoplasm]. HMR 0296, encoded by Slc27a6 or Fabp3 or Slc27a1 or Cd36 or Slc27a3 or Fabp2 or Fabp1 or Fabp7 or Fabp5 or Slc27a4 or Fabp6 or Fabp4 or Fabp12 or Fabp9.
- 9Z-Eicosenoic Acid [cytoplasm] + ATP [cytoplasm] + H2O [cytoplasm] -> 9Z-Eicosenoic Acid [extracellular] + ADP [cytoplasm] + H+ [cytoplasm] + Orthophosphate [cytoplasm]. HMR 0299, encoded by Abca1.
- 9Z-Heptadecenoic Acid [extracellular] -> 9Z-Heptadecenoic Acid [cytoplasm]. HMR 0244, encoded by Slc27a6 or Fabp3 or Slc27a1 or Cd36 or Slc27a3 or Fabp2 or Fabp1 or Fabp7 or Fabp5 or Slc27a4 or Fabp6 or Fabp4 or Fabp12 or Fabp9.
- 9Z-Heptadecenoic Acid [cytoplasm] + ATP [cytoplasm] + H2O [cytoplasm] -> 9Z-Heptadecenoic Acid [extracellular] + ADP [cytoplasm] + H+ [cytoplasm] + Orthophosphate [cytoplasm]. HMR 0247, encoded by Abca1.
- 11Z-Docosenoic Acid [extracellular] -> 11Z-Docosenoic Acid [cytoplasm]. HMR 0322, encoded by Slc27a6 or Fabp3 or Slc27a1 or Cd36 or Slc27a3 or Fabp2 or Fabp1 or Fabp7 or Fabp5 or Slc27a4 or Fabp6 or Fabp4 or Fabp12 or Fabp9.
- 11Z-Docosenoic Acid [cytoplasm] + ATP [cytoplasm] + H2O [cytoplasm] -> 11Z-Docosenoic Acid [extracellular] + ADP [cytoplasm] + H+ [cytoplasm] + Orthophosphate [cytoplasm]. HMR 0325, encoded by Abca1.
- Heneicosanoic Acid [extracellular] -> Heneicosanoic Acid [cytoplasm]. HMR 0308, encoded by Slc27a6 or Fabp3 or Slc27a1 or Cd36 or Slc27a3 or Fabp2 or Fabp1 or Fabp7 or Fabp5 or Slc27a4 or Fabp6 or Fabp4 or Fabp12 or Fabp9.
- Heneicosanoic Acid [cytoplasm] + ATP [cytoplasm] + H2O [cytoplasm] -> Heneicosanoic Acid [extracellular] + ADP [cytoplasm] + H+ [cytoplasm] + Orthophosphate [cytoplasm]. HMR 0311, encoded by Abca1.
- 5Z,8Z,11Z-Eicosatrienoic Acid [extracellular] -> 5Z,8Z,11Z-Eicosatrienoic Acid [cytoplasm]. HMR 0304, encoded by Slc27a6 or Fabp3 or Slc27a1 or Cd36 or Slc27a3 or Fabp2 or Fabp1 or Fabp7 or Fabp5 or Slc27a4 or Fabp6 or Fabp4 or Fabp12 or Fabp9.
- 5Z,8Z,11Z-Eicosatrienoic Acid [cytoplasm] + ATP [cytoplasm] + H2O [cytoplasm] -> 5Z,8Z,11Z-Eicosatrienoic Acid [extracellular] + ADP [cytoplasm] + H+ [cytoplasm] + Orthophosphate [cytoplasm]. HMR 0307, encoded by Abca1.
- Nonadecanoic Acid [extracellular] -> Nonadecanoic Acid [cytoplasm]. HMR 0278, encoded by Slc27a6 or Fabp3 or Slc27a1 or Cd36 or Slc27a3 or Fabp2 or Fabp1 or Fabp7 or Fabp5 or Slc27a4 or Fabp6 or Fabp4 or Fabp12 or Fabp9.
- Nonadecanoic Acid [cytoplasm] + ATP [cytoplasm] + H2O [cytoplasm] -> Nonadecanoic Acid [extracellular] + ADP [cytoplasm] + H+ [cytoplasm] + Orthophosphate [cytoplasm]. HMR 0281, encoded by Abca1.
- 5Z-Tetradecenoic Acid [extracellular] -> 5Z-Tetradecenoic Acid [cytoplasm]. HMR 0208, encoded by Slc27a6 or Fabp3 or Slc27a1 or Cd36 or Slc27a3 or Fabp2 or Fabp1 or Fabp7 or Fabp5 or Slc27a4 or Fabp6 or Fabp4 or Fabp12 or Fabp9.
- 5Z-Tetradecenoic Acid [cytoplasm] + ATP [cytoplasm] + H2O [cytoplasm] -> 5Z-Tetradecenoic Acid [extracellular] + ADP [cytoplasm] + H+ [cytoplasm] + Orthophosphate [cytoplasm]. HMR 0211, encoded by Abca1.
- Tricosanoic Acid [extracellular] -> Tricosanoic Acid [cytoplasm]. HMR 0326, encoded by Slc27a6 or Fabp3 or Slc27a1 or Cd36 or Slc27a3 or Fabp2 or Fabp1 or Fabp7 or Fabp5 or Slc27a4 or Fabp6 or Fabp4 or Fabp12 or Fabp9.
- Tricosanoic Acid [cytoplasm] + ATP [cytoplasm] + H2O [cytoplasm] -> Tricosanoic Acid [extracellular] + ADP [cytoplasm] + H+ [cytoplasm] + Orthophosphate [cytoplasm]. HMR 0329, encoded by Abca1.
- Tridecanoic Acid [extracellular] -> Tridecanoic Acid [cytoplasm]. HMR 0191, encoded by Slc27a6 or Fabp3 or Slc27a1 or Cd36 or Slc27a3 or Fabp2 or Fabp1 or Fabp7 or Fabp5 or Slc27a4 or Fabp6 or Fabp4 or Fabp12 or Fabp9.
- Tridecanoic Acid [cytoplasm] + ATP [cytoplasm] + H2O [cytoplasm] -> Tridecanoic Acid [extracellular] + ADP [cytoplasm] + H+ [cytoplasm] + Orthophosphate [cytoplasm]. HMR 0194, encoded by Abca1.
- 17Z-Hexacosenoic Acid [extracellular] -> 17Z-Hexacosenoic Acid [cytoplasm]. HMR 0344, encoded by Slc27a6 or Fabp3 or Slc27a1 or Cd36 or Slc27a3 or Fabp2 or Fabp1 or Fabp7 or Fabp5 or Slc27a4 or Fabp6 or Fabp4 or Fabp12 or Fabp9.
- 17Z-Hexacosenoic Acid [cytoplasm] + ATP [cytoplasm] + H2O [cytoplasm] -> 17Z-Hexacosenoic Acid [extracellular] + ADP [cytoplasm] + H+ [cytoplasm] + Orthophosphate [cytoplasm]. HMR 0347, encoded by Abca1.
- Adrenic Acid [extracellular] <-> Adrenic Acid [cytoplasm]. Fatty acid transport via diffusion, no gene assigned.
- Adrenic Acid [cytoplasm] + Sodium [cytoplasm] <-> Adrenic Acid [extracellular] + Sodium [extracellular]. Fatty acid electroneutral transport, encoded by Slc27a5 or Slc27a2.
- Adrenic Acid [cytoplasm] + ATP [cytoplasm] + H2O [cytoplasm] -> ADP [cytoplasm] + Adrenic Acid [extracellular] + H+ [cytoplasm] + Orthophosphate [cytoplasm]. HMR 0415, encoded by Abca1.
- Arachidic Acid [extracellular] <-> Arachidic Acid [cytoplasm]. Fatty acid transport via diffusion, no gene assigned.
- Arachidic Acid [cytoplasm] + Sodium [cytoplasm] <-> Arachidic Acid [extracellular] + Sodium [extracellular]. Fatty acid electroneutral transport, encoded by Slc27a5.
- Arachidic Acid [extracellular] + ATP [cytoplasm] + CoA [cytoplasm] -> AMP [cytoplasm] + Arachidoyl Coenzyme A [cytoplasm] + Diphosphate [cytoplasm]. Uptake of arachidate by the enterocytes, no gene assigned.
- Arachidic Acid [cytoplasm] + ATP [cytoplasm] + H2O [cytoplasm] -> ADP [cytoplasm] + Arachidic Acid [extracellular] + H+ [cytoplasm] + Orthophosphate [cytoplasm]. HMR 0287, encoded by Abca1.
- Docosapentaenoic Acid [extracellular] <-> Docosapentaenoic Acid [cytoplasm]. Fatty acid transport via diffusion, no gene assigned.
- ATP [cytoplasm] + Docosapentaenoic Acid [cytoplasm] + H2O [cytoplasm] -> ADP [cytoplasm] + Docosapentaenoic Acid [extracellular] + H+ [cytoplasm] + Orthophosphate [cytoplasm]. HMR 0367, encoded by Abca1.
- Cervonic Acid, C22:6 N-3 [extracellular] <-> Cervonic Acid, C22:6 N-3 [cytoplasm]. Fatty acid transport via diffusion, no gene assigned.
- Cervonic Acid, C22:6 N-3 [cytoplasm] + Sodium [cytoplasm] <-> Cervonic Acid, C22:6 N-3 [extracellular] + Sodium [extracellular]. Fatty acid electroneutral transport, encoded by Slc27a5 or Slc27a2.
- ATP [cytoplasm] + Cervonic Acid, C22:6 N-3 [cytoplasm] + H2O [cytoplasm] -> ADP [cytoplasm] + Cervonic Acid, C22:6 N-3 [extracellular] + H+ [cytoplasm] + Orthophosphate [cytoplasm]. Transport of Docosahexaenoate, no gene assigned.
- (4Z,7Z,10Z,13Z,16Z)-Docosa-4,7,10,13,16-Pentaenoic Acid [extracellular] <-> (4Z,7Z,10Z,13Z,16Z)-Docosa-4,7,10,13,16-Pentaenoic Acid [cytoplasm]. Fatty acid transport via diffusion, no gene assigned.
- ATP [cytoplasm] + (4Z,7Z,10Z,13Z,16Z)-Docosa-4,7,10,13,16-Pentaenoic Acid [cytoplasm] + H2O [cytoplasm] -> ADP [cytoplasm] + (4Z,7Z,10Z,13Z,16Z)-Docosa-4,7,10,13,16-Pentaenoic Acid [extracellular] + H+ [cytoplasm] + Orthophosphate [cytoplasm]. HMR 0427, encoded by Abca1.
- Dodecanoic Acid [extracellular] <-> Dodecanoic Acid [cytoplasm]. Proposed Fatty Acid Transporter (FAT) TCDB:4.C.1.1.5, encoded by Slc27a2.
- ATP [cytoplasm] + Dodecanoic Acid [cytoplasm] + H2O [cytoplasm] -> ADP [cytoplasm] + Dodecanoic Acid [extracellular] + H+ [cytoplasm] + Orthophosphate [cytoplasm]. ATP-binding Cassette (ABC) TCDB:3.A.1.211.1, no gene assigned.
- Dihomo-Gamma-Linolenate [extracellular] <-> Dihomo-Gamma-Linolenate [cytoplasm]. Fatty acid transport via diffusion, encoded by Slc27a5.
- ATP [cytoplasm] + Dihomo-Gamma-Linolenate [cytoplasm] + H2O [cytoplasm] -> ADP [cytoplasm] + Dihomo-Gamma-Linolenate [extracellular] + H+ [cytoplasm] + Orthophosphate [cytoplasm]. ATP-binding Cassette (ABC) TCDB:3.A.1.211.1, encoded by Abca1.
- Omega-3-Arachidonic Acid [extracellular] <-> Omega-3-Arachidonic Acid [cytoplasm]. Fatty acid transport via diffusion, no gene assigned.
- ATP [cytoplasm] + Omega-3-Arachidonic Acid [cytoplasm] + H2O [cytoplasm] -> ADP [cytoplasm] + Omega-3-Arachidonic Acid [extracellular] + H+ [cytoplasm] + Orthophosphate [cytoplasm]. HMR 0359, encoded by Abca1.
- (9E)-Octadecenoic Acid [extracellular] <-> (9E)-Octadecenoic Acid [cytoplasm]. Fatty acid transport via diffusion, encoded by Slc27a2.
- ATP [cytoplasm] + (9E)-Octadecenoic Acid [cytoplasm] + H2O [cytoplasm] -> ADP [cytoplasm] + (9E)-Octadecenoic Acid [extracellular] + H+ [cytoplasm] + Orthophosphate [cytoplasm]. ATP-binding Cassette (ABC) TCDB:3.A.1.211.1, encoded by Abca1.
- Hexadecanoate (N-C16:0) [cytoplasm] + Sodium [cytoplasm] <-> Hexadecanoate (N-C16:0) [extracellular] + Sodium [extracellular]. Fatty acid electroneutral transport, encoded by Slc27a1 or Slc27a4 or Slc27a3.
- Hexadecanoate (N-C16:0) [extracellular] <-> Hexadecanoate (N-C16:0) [cytoplasm]. Hexadecanoate  n C160  transport in via uniport, encoded by Slc27a5.